Path2Models BMID000000141572: Pentose and glucuronate interconversions
Organism: Parvularcula bermudensis (strain ATCC BAA-594 / HTCC2503 / KCTC 12087)
3 reactions and 6 genes.
The model assigns no subsystems; reactions are grouped by the KEGG pathway of their KEGG reaction, so a group may be only a fragment of its pathway. Arrows are two-way because the pipeline did not curate directions.

reaction | equation | compartment | EC | gene rule | PMID
MNXR4653_i: D-Ribulose-5-phosphate 3-epimerase | D-xylulose 5-phosphate(2-) <-> D-ribulose 5-phosphate(2-) | intracellular | 5.1.3.1 | PB2503_02907 or MetaCyc_GI0G_489_MONOMER | -
MNXR37123_i: UTP:alpha-D-glucose-1-phosphate uridylyltransferase | H(+) + diphosphate(3-) + UDP-D-glucose(2-) <-> H(+) + UTP (3-) + alpha-D-glucose 1-phosphate(2-) | intracellular | 2.7.7.9 | PB2503_01797 or MetaCyc_GI0G_267_MONOMER | -
MNXR24865_i: UDP-glucose:NAD+ 6-oxidoreductase | H2O + UDP-D-glucose(2-) + 2 NAD(+) <-> 3 H(+) + 2 NADH(2-) + UDP-alpha-D-glucuronate(3-) | intracellular | 1.1.1.22 | PB2503_09164 or MetaCyc_GI0G_1735_MONOMER | -